AGORA2 Myroides odoratimimus CCUG 12901: Methionine and cysteine metabolism
Organism: Myroides odoratimimus CCUG 12901
18 reactions and 16 genes.
Reactions are grouped by the subsystem they have in other AGORA2 strains.

- 5 Methyltetrahydropteroyltri L glutamate + S-Adenosyl-L-homocysteine + H+ ⇌ S-Adenosyl-L-methionine + Tetrahydropteroyltri L glutamate in the cytoplasm. Methyltransferase (EC 2.1.1.-), encoded by HMPREF9714_RS13425.
- S-Adenosyl-L-homocysteine + H2O ⇌ Adenine + S-Ribosyl-L-homocysteine in the cytoplasm. S-adenosylhomocysteine nucleosidase reversible (EC 3.2.2.9), encoded by HMPREF9714_RS01060 and HMPREF9714_RS01060.
- S-Ribosyl-L-homocysteine → 4,5-dihydroxy-2,3-pentanedione + L-homocysteine in the cytoplasm. S-ribosylhomocysteine cleavage enzyme (EC 4.4.1.21), no gene assigned.
- O-Acetyl-L-homoserine + Reduced thioredoxin + thiosulfate(2-) ⇌ Acetate + H+ + L-homocysteine + Sulfite + Oxidized thioredoxin in the cytoplasm. O-Acetyl-L-homoserine acetate-lyase (EC 2.5.1.49), encoded by HMPREF9714_RS02095 or HMPREF9714_RS02075.
- O-Acetyl-L-serine + Reduced thioredoxin + thiosulfate(2-) ⇌ Acetate + L-cysteine + H+ + Sulfite + Oxidized thioredoxin in the cytoplasm. cysteine synthase (Thiosulfate) (EC 2.5.1.47), encoded by HMPREF9714_RS12610 or HMPREF9714_RS09650.
- L-cysteine + H2O → Hydrogen sulfide + Ammonium + Pyruvate in the cytoplasm. Cysteine Desulfhydrase (EC 4.4.1.1), encoded by HMPREF9714_RS02090.
- O-Acetyl-L-homoserine + Hydrogen sulfide → Acetate + H+ + L-homocysteine in the cytoplasm. O-acetylhomoserine (thiol)-lyase (EC 2.5.1.49), encoded by HMPREF9714_RS02075 or HMPREF9714_RS02095.
- L-homocysteine + L-serine → L-cystathionine + H2O in the cytoplasm. Cystathionine Beta-Synthase (EC 4.2.1.22), encoded by HMPREF9714_RS05030.
- L-cystathionine + H2O → 2-Oxobutanoate + L-cysteine + Ammonium in the cytoplasm. Cystathionine G-Lyase (EC 4.4.1.1), encoded by HMPREF9714_RS02090.
- 5-Methyltetrahydrofolate + L-homocysteine ⇌ H+ + L-methionine + 5,6,7,8-Tetrahydrofolate in the cytoplasm. 5-MethyltetrahydrofolateL-homocysteine S-methyltransferase (EC 2.1.1.13), encoded by HMPREF9714_RS02070.
- ATP + H2O + L-methionine → S-Adenosyl-L-methionine + phosphate + Diphosphate in the cytoplasm. Methionine Adenosyltransferase (EC 2.5.1.6), encoded by HMPREF9714_RS06195.
- L-Methionine Sulfoxide + Reduced thioredoxin ⇌ H2O + L-methionine + Oxidized thioredoxin in the cytoplasm. L-methionine-S-oxide reductase, reversible (EC 1.8.4.13, 1.8.4.14), encoded by HMPREF9714_RS10250.
- 5 Methyltetrahydropteroyltri L glutamate + L-homocysteine → L-methionine + Tetrahydropteroyltri L glutamate in the cytoplasm. 5 methyltetrahydropteroyltriglutamate homocysteine S methyltransferase (EC 2.1.1.14), encoded by HMPREF9714_RS13425.
- O-Acetyl-L-serine + Hydrogen sulfide → Acetate + L-cysteine + H+ in the cytoplasm. cysteine synthase (EC 2.5.1.47), encoded by HMPREF9714_RS12610 or HMPREF9714_RS09650.
- Hydrogen sulfide + O-Succinyl-L-homoserine → H+ + L-homocysteine + Succinate in the cytoplasm. O-succinylhomoserine lyase (H2S), irreversible (EC 4.2.99.9), encoded by HMPREF9714_RS02095 or HMPREF9714_RS02075.
- Phosphoadenosine phosphosulfate + Reduced thioredoxin → 2 H+ + adenosine 3,5-bismonophosphate(4-) + Sulfite + Oxidized thioredoxin in the cytoplasm. RE3009C, encoded by (HMPREF9714_RS09670 or HMPREF9714_RS07275) and HMPREF9714_RS09670.
- Acetyl-CoA + L-serine → O-Acetyl-L-serine + CoA in the cytoplasm. Serine acetyltransferase (EC 2.3.1.30), encoded by HMPREF9714_RS12605 or HMPREF9714_RS09655.
- L-serine → Ammonium + Pyruvate in the cytoplasm. L-Serine Ammonia-Lyase Ec:4.3.1.17, encoded by HMPREF9714_RS05925 and HMPREF9714_RS05925.